MetaCyc:GDP-alpha-D-glucose biosynthesis in an organism or community that the file does not name
Subsystem of Model Exported from COBRA Toolbox (emilpaulitz/PCM), a genome-scale metabolic model of an organism or community that the file does not name. It holds 4 reactions and 1 gene.

- beta-D-glucose 6-phosphate + 0.0395638 prot_G01312 -> Glucose 1-phosphate in the chloroplast. Phosphoglucomutase (EC 5.4.2.2), encoded by ATShahdara_5G50650.
- Glucose 1-phosphate + 0.11664 prot_G01312 -> beta-D-glucose 6-phosphate in the chloroplast. Phosphoglucomutase (reversible) (EC 5.4.2.2), encoded by ATShahdara_5G50650.
- 2 H+, proton + Glucose 1-phosphate + 0.11664 prot_G01312 -> D-Glucose 6-phosphate in the chloroplast. alpha-D-glucose 1,6-phosphomutase (EC 5.4.2.2), encoded by ATShahdara_5G50650.
- D-Glucose 6-phosphate + 0.0395638 prot_G01312 -> 2 H+, proton + Glucose 1-phosphate in the chloroplast. alpha-D-glucose 1,6-phosphomutase (reversible) (EC 5.4.2.2), encoded by ATShahdara_5G50650.